A KEGG organism pathway
Organism: Bacillus velezensis CAU B946 (Prokaryotes > Bacteria > Bacilli > Bacillus)
The steps and any description are KEGG's general ones. This genome's genes are matched to them by orthology.

[Reactions]
* Geranylgeranyl diphosphate => Prephytoene diphosphate. 2 Geranylgeranyl diphosphate <=> Diphosphate + Prephytoene diphosphate (R02065, EC 2.5.1.32). Catalysed by 15-cis-phytoene synthase: yisP (BACAU_1054).
* Prephytoene diphosphate => 15-cis-Phytoene. Prephytoene diphosphate <=> Diphosphate + 15-cis-Phytoene (R04218, EC 2.5.1.32). Catalysed by 15-cis-phytoene synthase: yisP.
* Prephytoene diphosphate => 15-cis-Phytoene. Prephytoene diphosphate <=> all-trans-Phytoene + Diphosphate (R07270, EC 2.5.1.32). Catalysed by 15-cis-phytoene synthase: yisP.

This pathway is Carotenoid biosynthesis - Bacillus velezensis CAU B946.
KEGG pathway baq00906
Class: Metabolism > Metabolism of terpenoids and polyketides
